A KEGG organism pathway
Organism: Rhizobium rhizogenes K599 (Prokaryotes > Bacteria > Alphaproteobacteria > Rhizobium)
Projected from a reference pathway through KEGG orthologs, so not all of it need apply to this organism.

Reactions:
  L-Asparagine => L-Aspartate. L-Asparagine + H2O <=> L-Aspartate + Ammonia (R00485, EC 3.5.1.1). Catalysed by L-asparaginase: B0909_19600; L-asparaginase / beta-aspartyl-peptidase: B0909_21865.
  3-Cyano-L-alanine => gamma-Glutamyl-beta-cyanoalanine. 3-Cyano-L-alanine + L-Glutamate <=> gamma-Glutamyl-beta-cyanoalanine + H2O (R03970, EC 2.3.2.2). Catalysed by gamma-glutamyltranspeptidase / glutathione hydrolase: B0909_13905.
  3-Aminopropiononitrile => gamma-Glutamyl-beta-aminopropiononitrile. 3-Aminopropiononitrile + L-Glutamate <=> gamma-Glutamyl-beta-aminopropiononitrile + H2O (R03971, EC 2.3.2.2). Catalysed by gamma-glutamyltranspeptidase / glutathione hydrolase: B0909_13905.
  Dhurrin => (S)-4-Hydroxymandelonitrile. Dhurrin + H2O <=> (S)-4-Hydroxymandelonitrile + beta-D-Glucose (R10035, EC 3.2.1.21). Catalysed by beta-glucosidase: B0909_20330; beta-glucosidase: B0909_15145.
  Glycine <=> L-Serine. 5,10-Methylenetetrahydrofolate + Glycine + H2O <=> Tetrahydrofolate + L-Serine (R00945, EC 2.1.2.1). Catalysed by glycine hydroxymethyltransferase: B0909_07525.
  Prunasin => Mandelonitrile. Prunasin + H2O <=> Mandelonitrile + D-Glucose (R02558, EC 3.2.1.21). Catalysed by beta-glucosidase: B0909_20330; beta-glucosidase: B0909_15145.
  Amygdalin => Prunasin. Prunasin + D-Glucose <=> Amygdalin + H2O (R02985, EC 3.2.1.21). Catalysed by beta-glucosidase: B0909_20330; beta-glucosidase: B0909_15145.
  Lotaustralin => (2R)-2-Hydroxy-2-methylbutanenitrile. Lotaustralin + H2O <=> (2R)-2-Hydroxy-2-methylbutanenitrile + beta-D-Glucose (R10039, EC 3.2.1.21). Catalysed by beta-glucosidase: B0909_20330; beta-glucosidase: B0909_15145.
  Linamarin => Acetone cyanohydrin. Linamarin + H2O <=> Acetone cyanohydrin + beta-D-Glucose (R10040, EC 3.2.1.21). Catalysed by beta-glucosidase: B0909_20330; beta-glucosidase: B0909_15145.

The pathway described above: Cyanoamino acid metabolism - Rhizobium rhizogenes K599
KEGG pathway aro00460
Class: Metabolism > Metabolism of other amino acids
